AGORA2 Escherichia coli STEC H 1 8: Ascorbate and aldarate metabolism
Organism: Escherichia coli STEC H 1 8
6 reactions and 4 genes.

reaction | equation | compartment | EC | gene rule | PMID
L-ascorbate 6-phosphate lactonase | L-ascorbate-6-phosphate + H2O -> 3-keto-L-gulonate-6-phosphate + H+ | cytosol | 3.1.1.- | ECSTECH18_RS04130 | -
galactarate dehydratase | D-Galactarate -> 5-Dehydro-4-deoxy-D-glucarate + H2O | cytosol | 4.2.1.42 | ECSTECH18_RS09770 | -
5-dehydro-4-deoxyglucarate aldolase | 5-Dehydro-4-deoxy-D-glucarate -> 2-Hydroxy-3-oxopropanoate + Pyruvate | cytosol | 4.1.2.20 | ECSTECH18_RS09760 | -
2-dehydro-3-deoxyglucarate aldolase (EC 4.1.2.20) | 2-Hydroxy-3-oxopropanoate + Pyruvate <-> 2-Dehydro-3-deoxy-D-glucarate | cytosol | 4.1.2.20 | ECSTECH18_RS09760 | -
glucarate dehydratase | D-glucarate(2-) -> 5-Dehydro-4-deoxy-D-glucarate + H2O | cytosol | 4.2.1.40 | ECSTECH18_RS03180 | -
D-glucarate hydro-lyase | D-glucarate(2-) -> 2-Dehydro-3-deoxy-D-glucarate + H2O | cytosol | 4.2.1.40 | ECSTECH18_RS03180 | -